Gut microbiome atlas model msp_0677c: Reactions with no subsystem (part 2 of 2)
Organism: Slackia exigua (metagenomic species pangenome msp_0677c)
352 reactions.

- ATP + CoA + H+ + hexadecenoate → PPi + AMP + Hexadecenoyl-CoA in the cytosol. fatty-acid-CoA ligase (hexadecenoate transport via vectoral Co-A coupling) (EC 6.2.1.3), no gene assigned.
- Myristoyl-CoA + 1-tetradecanoyl-sn-glycerol 3-phosphate → CoA + 1,2-ditetradecanoyl-sn-glycerol 3-phosphate in the cytosol. myristoyl-1-acylglycerol-3-phosphate O-acyltransferase (EC 2.3.1.51), no gene assigned.
- CTP + 1,2-ditetradecanoyl-sn-glycerol 3-phosphate ⇌ PPi + CDP-1,2-ditetradecanoylglycerol in the cytosol. CDP-diacylglycerol synthetase (n-C14:0) (EC 2.7.7.41), no gene assigned.
- ATP + CoA + H+ + ddca → PPi + AMP + Lauroyl-CoA in the cytosol. fatty-acid-CoA ligase (dodecanoate transport via vectoral Co-A coupling) (EC 6.2.1.3), no gene assigned.
- ATP + CoA + H+ + octadecenoate → PPi + AMP + Octadecenoyl-CoA in the cytosol. fatty-acid-CoA ligase (octadecenoate transport via vectoral Co-A coupling) (EC 6.2.1.3), no gene assigned.
- H2O + 1-tetradec-7-enoyl-sn-glycerol 3-phosphate → H+ + Glycerol-3-phosphate + tetradecenoate in the cytosol. Lysophospholipase L1 (2-acylglycerophosphotidate, n-C14:1) (periplasm) (EC 3.1.1.5), no gene assigned.
- ATP + CoA + H+ + tetradecenoate → PPi + AMP + Tetradecenoyl-CoA in the cytosol. fatty-acid-CoA ligase (tetradecenoate transport via vectoral Co-A coupling) (EC 6.2.1.3), no gene assigned.
- CTP + 1,2-dioctadec-11-enoyl-sn-glycerol 3-phosphate ⇌ PPi + CDP-1,2-dioctadec-11-enoylglycerol in the cytosol. CDP-diacylglycerol synthetase (n-C18:1) (EC 2.7.7.41), no gene assigned.
- CTP + 1,2-ditetradec-7-enoyl-sn-glycerol 3-phosphate ⇌ PPi + CDP-1,2-ditetradec-7-enoylglycerol in the cytosol. CDP-diacylglycerol synthetase (n-C14:1) (EC 2.7.7.41), no gene assigned.
- H2O2 + 2 Cl- + 2 RH ⇌ 2 H2O + 2 RCl in the cytosol. Chloride:hydrogen-peroxide oxidoreductase (EC 1.11.1.10), no gene assigned.
- H2O2 + Cl- + RH ⇌ 2 H2O + RCl in the cytosol. chloride:hydrogen-peroxide oxidoreductase (EC 1.11.1.10), no gene assigned.
- H2O + NAD + RCHO → NADH + Carboxylic acid + 2 H+ in the cytosol. Aldehyde:NAD+ oxidoreductase (EC 1.2.1.3), no gene assigned.
- NADH + H+ + Ketone → NAD + Secondary alcohol in the cytosol. Secondary_alcohol:NAD+ oxidoreductase (EC 1.1.1.1), no gene assigned.
- NADPH + H+ + RCHO → NADP + 1-Alcohol in the cytosol. primary_alcohol:NADP+ oxidoreductase (EC 1.1.1.2, 1.1.1.71), no gene assigned.
- 2 S-Adenosyl-L-methionine + S + Dethiobiotin → 2 L-Methionine + BIOT + 2 5'-Deoxyadenosine in the cytosol. Dethiobiotin:sulfur sulfurtransferase (EC 2.8.1.6), no gene assigned.
- S-Adenosyl-L-methionine + Dihydroflavodoxin + [Formate C-acetyltransferase]-glycine ⇌ L-Methionine + 5'-Deoxyadenosine + Flavodoxin semiquinone + [Formate C-acetyltransferase]-glycin-2-yl radical in the cytosol. Formate acetyltransferase-glycine (EC 1.97.1.4), no gene assigned.
- H2O + L-Methionine + trdox ⇌ trdrd + L-Methionine (S)-S-oxide in the cytosol. L-methionine:thioredoxin-disulfide S-oxidoreductase (EC 1.8.4.11, 1.8.4.13), no gene assigned.
- H2S2O3 + O-Acetyl-L-serine + trdrd → Acetate + Sulfite + L-Cysteine + trdox in the cytosol. cysteine synthase (Thiosulfate) (EC 4.2.99.8, 2.5.1.47, 2.5.1.49), no gene assigned.
- CTP + L-Cysteine + 4-phosphopantothenate → Phosphate + H+ + CDP + (R)-4'-Phosphopantothenoyl-L-cysteine in the cytosol. phosphopantothenate-cysteine ligase (EC 6.3.2.5), no gene assigned.
- H2O + trdox + Peptide-L-methionine ⇌ trdrd + Peptide-L-methionine (S)-S-oxide in the cytosol. peptide-L-methionine:thioredoxin-disulfide S-oxidoreductase (EC 1.8.4.11), no gene assigned.
- Ribonucleoside triphosphate + trdrd → H2O + 2'-Deoxyribonucleoside triphosphate + trdox in the cytosol. 2'-Deoxyribonucleoside triphosphate:oxydized-thioredoxin (EC 1.17.4.2), no gene assigned.
- H2O + trdox + Peptide-L-methionine ⇌ trdrd + Peptide-L-methionine (R)-S-oxide in the cytosol. peptide-methionine:thioredoxin-disulfide S-oxidoreductase (EC 1.8.4.12), no gene assigned.
- 2 NADH + H+ + L-Histidine → H2O + 2 NAD + L-Histidinal in the cytosol. L-Histidinal:NAD+ oxidoreductase (EC 1.1.1.23), no gene assigned.
- 2 H2O + Lecithin → 2 Carboxylic acid + 2 H+ + Glycerophosphocholine in the cytosol. 2-Lysophosphatidylcholine acylhydrolase (EC 3.1.1.5), no gene assigned.
- O2 + (S)-2-Hydroxyacid → H2O2 + 2-Oxo acid in the cytosol. (S)-2-Hydroxy-acid:oxygen 2-oxidoreductase (EC 1.1.3.15), no gene assigned.
- NADH + NH3 + 2-Oxo acid → H2O + NAD + alpha-Amino acid in the cytosol. rxn05778 (EC 1.4.1.1, 1.4.1.2, 1.4.1.3, 1.4.1.4, 1.4.1.5, 1.4.1.7, 1.4.1.8, 1.4.1.9, 1.4.1.10, 1.4.1.12, 1.4.1.15, 1.4.1.19, 1.4.1.20), no gene assigned.
- NADPH + NH3 + 2-Oxo acid → H2O + NADP + alpha-Amino acid in the cytosol. rxn05779 (EC 1.4.1.1, 1.4.1.2, 1.4.1.3, 1.4.1.4, 1.4.1.5, 1.4.1.7, 1.4.1.8, 1.4.1.9, 1.4.1.10, 1.4.1.12, 1.4.1.15, 1.4.1.19, 1.4.1.20), no gene assigned.
- H2O + Triglyceride → Carboxylic acid + H+ + 1,2-Diacyl-sn-glycerol in the cytosol. triacylglycerol acylhydrolase (EC 3.1.1.3, 3.1.1.34, 3.1.1.79), no gene assigned.
- H2O + 1,2-Diacyl-sn-glycerol → Carboxylic acid + H+ + 2-Glyceride in the cytosol. 1,2-Diacyl-sn-glycerol acylhydrolase (EC 3.1.1.3), no gene assigned.
- NADH + H+ + trans-2,3-Dehydroacyl-[acyl-carrier protein] → NAD + Acyl-[acyl-carrier protein] in the cytosol. acyl-[acyl-carrier-protein]:NAD+ oxidoreductase (EC 1.3.1.9), no gene assigned.
- NADH + H+ + Q → NAD + QH2 in the cytosol. NADH:ubiquinone oxidoreductase (EC 1.6.5.3), no gene assigned.
- H2O + Protein tyrosine phosphate → Phosphate + H+ + Protein tyrosine in the cytosol. Protein-tyrosine-phosphate phosphohydrolase (EC 3.1.3.48), no gene assigned.
- (R)-3-Hydroxyacyl-CoA ⇌ H2O + cis-2,3-Dehydroacyl-CoA in the cytosol. (3R)-3-Hydroxyacyl-CoA hydro-lyase (EC 4.2.1.17), no gene assigned.
- 5-10-Methylenetetrahydrofolate + FADH2 + tRNA UpsiC → FAD + Tetrahydrofolate + tRNA TpsiC in the cytosol. 5,10-Methylenetetrahydrofolate:tRNA-UpsiC (EC 2.1.1.74), no gene assigned.
- Base Q + tRNA guanine → H+ + Guanine + tRNA queuine in the cytosol. tRNA-guanine:queuine tRNA-ribosyltransferase (EC 2.4.2.29), no gene assigned.
- H2O + Monocarboxylic acid amide → NH3 + Carboxylic acid in the cytosol. Monocarboxylic acid amide amidohydrolase (EC 3.5.1.4), no gene assigned.
- 2 H2 + Ferricytochrome c3 → 4 H+ + Ferrocytochrome c3 in the cytosol. Hydrogen:ferricytochrome-c3 oxidoreductase (EC 1.12.2.1), no gene assigned.
- H2O + S-(2-Hydroxyacyl)glutathione → GSH + 2-Hydroxy carboxylate in the cytosol. S-(2-Hydroxyacyl)glutathione hydrolase (EC 3.1.2.6), no gene assigned.
- 2 GSH + 2 H+ + Arsenate ⇌ H2O + Oxidized glutathione + Arsenite in the cytosol. arsenate reductase (EC 1.20.4.1), no gene assigned.
- H2O + N-Substituted aminoacyl-tRNA → H+ + tRNA + N-Substituted amino acid in the cytosol. Aminoacyl-tRNA aminoacylhydrolase (EC 3.1.1.29), no gene assigned.
- H2O + Cyanoglycoside → D-Glucose + Cyanohydrin in the cytosol. Cyanoglycoside glucohydrolase (EC 3.2.1.21), no gene assigned.
- H2O + alpha-Methyl-D-glucoside ⇌ D-Glucose + Methanol in the cytosol. beta-glucosidase (methyl-alpha-D-glucoside) (EC 3.2.1.21), no gene assigned.
- H2O + beta-Methylglucoside ⇌ D-Glucose + Methanol in the cytosol. beta-glucosidase (EC 3.2.1.21), no gene assigned.
- cis-3-Chloro-2-propene-1-ol → 2 H+ + cis-3-Chloroallyl aldehyde in the cytosol. rxn06889 (EC 1.1.1.1), no gene assigned.
- H2O + Formyl-L-methionyl peptide ⇌ Formate + H+ + Methionyl peptide in the cytosol. Formyl-L-methionyl peptide amidohydrolase (EC 3.5.1.88), no gene assigned.
- 2 H+ + O2- + Reduced rubredoxin ⇌ H2O2 + Oxidized rubredoxin in the cytosol. rubredoxin:superoxide oxidoreductase (EC 1.15.1.2), no gene assigned.
- H2O + Amide → NH3 + Carboxylic acid in the cytosol. rxn07056 (EC 3.5.1.1, 3.5.1.2, 3.5.1.3, 3.5.1.4, 3.5.1.5, 3.5.1.6, 3.5.1.12, 3.5.1.19, 3.5.1.20, 3.5.1.29, 3.5.1.30, 3.5.1.35, 3.5.1.38, 3.5.1.42, 3.5.1.43, 3.5.1.44), no gene assigned.
- NH3 + Amide → H2O + H+ + Amidines in the cytosol. rxn07059 (EC 3.5.3.5, 3.5.3.6, 3.5.3.9, 3.5.3.12, 3.5.3.13), no gene assigned.
- 2 GTP ⇌ 2 PPi + cdiGMP in the cytosol. rxn07846 (EC 4.6.1.-), no gene assigned.
- NADPH + H+ + 3-oxo-cis-dodec-5-enoyl-[acyl-carrier protein] → NADP + (R)-3-hydroxy-cis-dodec-5-enoyl-[acyl-carrier protein] in the cytosol. 3-oxoacyl-[acyl-carrier-protein] reductase (n-C12:1) (EC 1.1.1.100), no gene assigned.
- NADPH + H+ + 3-oxo-cis-myristol-7-eoyl-[acyl-carrier protein] → NADP + (R)-3-hydroxy-cis-myristol-7-eoyl-[acyl-carrier protein] in the cytosol. 3-oxoacyl-[acyl-carrier-protein] reductase (n-C14:1) (EC 1.1.1.100), no gene assigned.
- NADPH + H+ + 3-oxo-cis-palm-9-eoyl-[acyl-carrier protein] → NADP + (R)-3-hydroxy-cis-palm-9-eoyl-[acyl-carrier protein] in the cytosol. 3-oxoacyl-[acyl-carrier-protein] reductase (n-C16:1) (EC 1.1.1.100), no gene assigned.
- NADPH + H+ + 3-Oxooctadecanoyl-[acyl-carrier protein] → NADP + R-3-Hydroxyoctadecanoyl-acyl-carrierprotein- in the cytosol. 3-oxoacyl-[acyl-carrier-protein] reductase (n-C18:0) (EC 1.1.1.100), no gene assigned.
- NADPH + H+ + 3-oxo-cis-vacc-11-enoyl-[acyl-carrier protein] → NADP + (R)-3-hydroxy-cis-vacc-11-enoyl-[acyl-carrier protein] in the cytosol. 3-oxoacyl-[acyl-carrier-protein] reductase (n-C18:1) (EC 1.1.1.100), no gene assigned.
- NADPH + H+ + Acetoacetyl-ACP → NADP + (R)-3-Hydroxyacyl-[acyl-carrier protein] in the cytosol. 3-oxoacyl-[acyl-carrier-protein] reductase (n-C4:0) (EC 1.1.1.100), no gene assigned.
- H2O + NAD + AIR → NADH + 2 Formate + 4 H+ + 4-Amino-5-phosphomethyl-2-methylpyrimidine in the cytosol. 4-amino-2-methyl-5-phosphomethylpyrimidine synthetase, no gene assigned.
- S-Adenosyl-L-methionine + S + Dethiobiotin → L-Methionine + H+ + BIOT + 5'-Deoxyadenosine in the cytosol. Biotin synthase (EC 2.8.1.6), no gene assigned.
- ATP + 1,2-Diacyl-sn-glycerol didodecanoyl → ADP + 1,2-didodecanoyl-sn-glycerol 3-phosphate in the cytosol. diacylglycerol kinase (n-C12:0) (EC 2.7.1.107), no gene assigned.
- ATP + 1,2-Diacyl-sn-glycerol ditetradecanoyl → ADP + 1,2-ditetradecanoyl-sn-glycerol 3-phosphate in the cytosol. diacylglycerol kinase (n-C14:0) (EC 2.7.1.107), no gene assigned.
- ATP + 1,2-Diacyl-sn-glycerol ditetradec-7-enoyl → ADP + 1,2-ditetradec-7-enoyl-sn-glycerol 3-phosphate in the cytosol. diacylglycerol kinase (n-C14:1) (EC 2.7.1.107), no gene assigned.
- ATP + 1,2-Diacyl-sn-glycerol dihexadecanoyl → ADP + 1,2-dihexadecanoyl-sn-glycerol 3-phosphate in the cytosol. diacylglycerol kinase (n-C16:0) (EC 2.7.1.107), no gene assigned.
- ATP + 1,2-Diacyl-sn-glycerol dihexadec-9-enoyl → ADP + 1,2-dihexadec-9-enoyl-sn-glycerol 3-phosphate in the cytosol. diacylglycerol kinase (n-C16:1) (EC 2.7.1.107), no gene assigned.
- ATP + 1,2-Diacyl-sn-glycerol dioctadecanoyl → ADP + 1,2-dioctadecanoyl-sn-glycerol 3-phosphate in the cytosol. diacylglycerol kinase (n-C18:0) (EC 2.7.1.107), no gene assigned.
- ATP + 1,2-Diacyl-sn-glycerol dioctadec-11-enoyl → ADP + 1,2-dioctadec-11-enoyl-sn-glycerol 3-phosphate in the cytosol. diacylglycerol kinase (n-C18:1) (EC 2.7.1.107), no gene assigned.
- NADH + H+ + trans-3-cis-5-dodecenoyl-[acyl-carrier protein] → NAD + cis-dodec-5-enoyl-[acyl-carrier protein] in the cytosol. enoyl-[acyl-carrier-protein] reductase (NADH) (n-C12:1) (EC 1.3.1.9), no gene assigned.
- NADH + H+ + trans-3-cis-7-myristoleoyl-[acyl-carrier protein] → NAD + Tetradecenoyl-ACP in the cytosol. enoyl-[acyl-carrier-protein] reductase (NADH) (n-C14:1) (EC 1.3.1.9), no gene assigned.
- NADH + H+ + trans-3-cis-9-palmitoleoyl-[acyl-carrier protein] → NAD + Hexadecenoyl-ACP in the cytosol. enoyl-[acyl-carrier-protein] reductase (NADH) (n-C16:1) (EC 1.3.1.9), no gene assigned.
- NADH + H+ + trans-octadec-2-enoyl-[acyl-carrier protein] → NAD + Octadecanoyl-ACP in the cytosol. enoyl-[acyl-carrier-protein] reductase (NADH) (n-C18:0) (EC 1.3.1.9), no gene assigned.
- NADH + H+ + trans-3-cis-11-vacceoyl-[acyl-carrier protein] → NAD + Octadecenoyl-ACP in the cytosol. enoyl-[acyl-carrier-protein] reductase (NADH) (n-C18:1) (EC 1.3.1.9), no gene assigned.
- H2O + (2E)-Octadecenoyl-CoA → (S)-3-Hydroxyoctadecanoyl-CoA in the cytosol. 3-hydroxyacyl-CoA dehydratase (3-hydroxyoctadecanoyl-CoA) (EC 4.2.1.17), no gene assigned.
- NAD + (S)-3-Hydroxyoctadecanoyl-CoA ⇌ NADH + H+ + 3-Oxostearoyl-CoA in the cytosol. 3-hydroxyacyl-CoA dehydrogenase (3-oxooctadecanoyl-CoA) (EC 1.1.1.35), no gene assigned.
- ATP + CoA + H+ + Decanoate → PPi + AMP + Decanoyl-CoA in the cytosol. fatty-acid-CoA ligase (decanoate transport via vectoral Co-A coupling) (EC 6.2.1.3), no gene assigned.
- ATP + CoA + H+ + Hexanoate → PPi + AMP + Hexanoyl-CoA in the cytosol. fatty-acid-CoA ligase (hexanoate transport via vectoral Co-A coupling) (EC 6.2.1.3), no gene assigned.
- ATP + CoA + H+ + octanoate → PPi + AMP + Octanoyl-CoA in the cytosol. fatty-acid-CoA ligase (octanoate transport via vectoral Co-A coupling) (EC 6.2.1.3), no gene assigned.
- H2O + 1-Acyl-sn-glycero-3-phosphoethanolamine dodecanoyl → H+ + Glycerophosphoethanolamine + ddca in the cytosol. Lysophospholipase L1 (2-acylglycerophosphoethanolamine, n-C12:0) (periplasm) (EC 3.1.1.5), no gene assigned.
- H2O + 1-Acyl-sn-glycero-3-phosphoethanolamine tetradecanoyl → H+ + Glycerophosphoethanolamine + Myristic acid in the cytosol. Lysophospholipase L1 (2-acylglycerophosphoethanolamine, n-C14:0) (periplasm) (EC 3.1.1.5), no gene assigned.
- H2O + 1-Acyl-sn-glycero-3-phosphoethanolamine tetradec-7-enoyl → H+ + Glycerophosphoethanolamine + tetradecenoate in the cytosol. Lysophospholipase L1 (2-acylglycerophosphoethanolamine, n-C14:1) (periplasm) (EC 3.1.1.5), no gene assigned.
- H2O + 1-Acyl-sn-glycero-3-phosphoethanolamine hexadecanoyl → H+ + Palmitate + Glycerophosphoethanolamine in the cytosol. Lysophospholipase L1 (2-acylglycerophosphoethanolamine, n-C16:0) (periplasm) (EC 3.1.1.5), no gene assigned.
- H2O + 1-Acyl-sn-glycero-3-phosphoethanolamine hexadec-9-enoyl → H+ + Glycerophosphoethanolamine + hexadecenoate in the cytosol. Lysophospholipase L1 (2-acylglycerophosphoethanolamine, n-C16:1) (periplasm) (EC 3.1.1.5), no gene assigned.
- H2O + H+ + L-2-Lysophosphatidylethanolamine → Glycerophosphoethanolamine + ocdca in the cytosol. Lysophospholipase L1 (2-acylglycerophosphoethanolamine, n-C18:0) (periplasm) (EC 3.1.1.5), no gene assigned.
- H2O + L-2-Lysophosphatidylethanolamine → H+ + Glycerophosphoethanolamine + octadecenoate in the cytosol. Lysophospholipase L1 (2-acylglycerophosphoethanolamine, n-C18:1) (periplasm) (EC 3.1.1.5), no gene assigned.
- H2O + 1-Acyl-sn-glycero-3-phosphoglycerol dodecanoyl → H+ + ddca + Glycerophosphoglycerol in the cytosol. Lysophospholipase L1 (2-acylglycerophosphoglycerol, n-C12:0) (periplasm) (EC 3.1.1.5), no gene assigned.
- H2O + 1-Acyl-sn-glycero-3-phosphoglycerol tetradecanoyl → H+ + Glycerophosphoglycerol + Myristic acid in the cytosol. Lysophospholipase L1 (2-acylglycerophosphoglycerol, n-C14:0) (periplasm) (EC 3.1.1.5), no gene assigned.
- H2O + 1-Acyl-sn-glycero-3-phosphoglycerol tetradec-7-enoyl → H+ + Glycerophosphoglycerol + tetradecenoate in the cytosol. Lysophospholipase L1 (2-acylglycerophosphoglycerol, n-C14:1) (periplasm) (EC 3.1.1.5), no gene assigned.
- H2O + 1-Acyl-sn-glycero-3-phosphoglycerol hexadecanoyl → H+ + Palmitate + Glycerophosphoglycerol in the cytosol. Lysophospholipase L1 (2-acylglycerophosphoglycerol, n-C16:0) (periplasm) (EC 3.1.1.5), no gene assigned.
- H2O + 1-Acyl-sn-glycero-3-phosphoglycerol hexadec-9-enoyl → H+ + Glycerophosphoglycerol + hexadecenoate in the cytosol. Lysophospholipase L1 (2-acylglycerophosphoglycerol, n-C16:1) (periplasm) (EC 3.1.1.5), no gene assigned.
- H2O + 1-Acyl-sn-glycero-3-phosphoglycerol octadecanoyl → H+ + ocdca + Glycerophosphoglycerol in the cytosol. Lysophospholipase L1 (2-acylglycerophosphoglycerol, n-C18:0) (periplasm) (EC 3.1.1.5), no gene assigned.
- H2O + 1-Acyl-sn-glycero-3-phosphoglycerol octadec-11-enoyl → H+ + Glycerophosphoglycerol + octadecenoate in the cytosol. Lysophospholipase L1 (2-acylglycerophosphoglycerol, n-C18:1) (periplasm) (EC 3.1.1.5), no gene assigned.
- H2O + 2-dodecanoyl-sn-glycerol 3-phosphate → H+ + Glycerol-3-phosphate + ddca in the cytosol. Lysophospholipase L2 (2-acylglycerophosphotidate, n-C12:0) (EC 3.1.1.5), no gene assigned.
- H2O + 2-tetradecanoyl-sn-glycerol 3-phosphate → H+ + Glycerol-3-phosphate + Myristic acid in the cytosol. Lysophospholipase L2 (2-acylglycerophosphotidate, n-C14:0) (EC 3.1.1.5), no gene assigned.
- H2O + 2-tetradec-7-enoyl-sn-glycerol 3-phosphate → H+ + Glycerol-3-phosphate + tetradecenoate in the cytosol. Lysophospholipase L2 (2-acylglycerophosphotidate, n-C14:1) (EC 3.1.1.5), no gene assigned.
- H2O + 2-hexadecanoyl-sn-glycerol 3-phosphate → H+ + Glycerol-3-phosphate + Palmitate in the cytosol. Lysophospholipase L2 (2-acylglycerophosphotidate, n-C16:0) (EC 3.1.1.5), no gene assigned.
- H2O + 2-hexadec-9-enoyl-sn-glycerol 3-phosphate → H+ + Glycerol-3-phosphate + hexadecenoate in the cytosol. Lysophospholipase L2 (2-acylglycerophosphotidate, n-C16:1) (EC 3.1.1.5), no gene assigned.
- H2O + 2-octadecanoyl-sn-glycerol 3-phosphate → H+ + Glycerol-3-phosphate + ocdca in the cytosol. Lysophospholipase L2 (2-acylglycerophosphotidate, n-C18:0) (EC 3.1.1.5), no gene assigned.
- H2O + 2-octadec-11-enoyl-sn-glycerol 3-phosphate → H+ + Glycerol-3-phosphate + octadecenoate in the cytosol. Lysophospholipase L2 (2-acylglycerophosphotidate, n-C18:1) (EC 3.1.1.5), no gene assigned.
- H2O + 2-Acyl-sn-glycero-3-phosphoethanolamine dodecanoyl → H+ + Glycerophosphoethanolamine + ddca in the cytosol. Lysophospholipase L2 (2-acylglycerophosphoethanolamine, n-C12:0) (EC 3.1.1.5), no gene assigned.
- H2O + 2-Acyl-sn-glycero-3-phosphoethanolamine tetradecanoyl → H+ + Glycerophosphoethanolamine + Myristic acid in the cytosol. Lysophospholipase L2 (2-acylglycerophosphoethanolamine, n-C14:0) (EC 3.1.1.5), no gene assigned.
- H2O + 2-Acyl-sn-glycero-3-phosphoethanolamine tetradec-7-enoyl → H+ + Glycerophosphoethanolamine + tetradecenoate in the cytosol. Lysophospholipase L2 (2-acylglycerophosphoethanolamine, n-C14:1) (EC 3.1.1.5), no gene assigned.
- H2O + 2-Acyl-sn-glycero-3-phosphoethanolamine (n-C16:0) → H+ + Palmitate + Glycerophosphoethanolamine in the cytosol. Lysophospholipase L2 (2-acylglycerophosphoethanolamine, n-C16:0) (EC 3.1.1.5), no gene assigned.
- H2O + 2-Acyl-sn-glycero-3-phosphoethanolamine hexadec-9-enoyl → H+ + Glycerophosphoethanolamine + hexadecenoate in the cytosol. Lysophospholipase L2 (2-acylglycerophosphoethanolamine, n-C16:1) (EC 3.1.1.5), no gene assigned.
- H2O + 2-Acyl-sn-glycero-3-phosphoethanolamine (n-C18:0) → H+ + Glycerophosphoethanolamine + ocdca in the cytosol. Lysophospholipase L2 (2-acylglycerophosphoethanolamine, n-C18:0) (EC 3.1.1.5), no gene assigned.
- H2O + 2-Acyl-sn-glycero-3-phosphoethanolamine octadec-11-enoyl → H+ + Glycerophosphoethanolamine + octadecenoate in the cytosol. Lysophospholipase L2 (2-acylglycerophosphoethanolamine, n-C18:1) (EC 3.1.1.5), no gene assigned.
- H2O + 2-Acyl-sn-glycero-3-phosphoglycerol dodecanoyl → H+ + ddca + Glycerophosphoglycerol in the cytosol. Lysophospholipase L2 (2-acylglycerophosphoglycerol, n-C12:0) (EC 3.1.1.5), no gene assigned.
- H2O + 2-Acyl-sn-glycero-3-phosphoglycerol tetradecanoyl → H+ + Glycerophosphoglycerol + Myristic acid in the cytosol. Lysophospholipase L2 (2-acylglycerophosphoglycerol, n-C14:0) (EC 3.1.1.5), no gene assigned.
- H2O + 2-Acyl-sn-glycero-3-phosphoglycerol tetradec-7-enoyl → H+ + Glycerophosphoglycerol + tetradecenoate in the cytosol. Lysophospholipase L2 (2-acylglycerophosphoglycerol, n-C14:1) (EC 3.1.1.5), no gene assigned.
- H2O + 2-Acyl-sn-glycero-3-phosphoglycerol hexadecanoyl → H+ + Palmitate + Glycerophosphoglycerol in the cytosol. Lysophospholipase L2 (2-acylglycerophosphoglycerol, n-C16:0) (EC 3.1.1.5), no gene assigned.
- H2O + 2-Acyl-sn-glycero-3-phosphoglycerol hexadec-9-enoyl → H+ + Glycerophosphoglycerol + hexadecenoate in the cytosol. Lysophospholipase L2 (2-acylglycerophosphoglycerol, n-C16:1) (EC 3.1.1.5), no gene assigned.
- H2O + 2-Acyl-sn-glycero-3-phosphoglycerol octadecanoyl → H+ + ocdca + Glycerophosphoglycerol in the cytosol. Lysophospholipase L2 (2-acylglycerophosphoglycerol, n-C18:0) (EC 3.1.1.5), no gene assigned.
- H2O + 2-Acyl-sn-glycero-3-phosphoglycerol octadec-11-enoyl → H+ + Glycerophosphoglycerol + octadecenoate in the cytosol. Lysophospholipase L2 (2-acylglycerophosphoglycerol, n-C18:1) (EC 3.1.1.5), no gene assigned.
- ATP + L-Lysine + H+ + tRNA(Lys) → PPi + AMP + L-Lysine-tRNA (Lys) in the cytosol. Lysyl-tRNA synthetase (EC 6.1.1.6), no gene assigned.
- H2O + GTP → H+ + Guanosine + Triphosphate in the cytosol. Nucleoside triphosphate tripolyhydrolase (EC 3.1.5.1), no gene assigned.
- ATP + Phosphate + H+ ⇌ ADP + PPi in the cytosol. polyphosphate kinase (EC 2.7.4.1), no gene assigned.
- NADH + H+ + L-Sorbose → NAD + D-Gulitol in the cytosol. L-sorbitol dehydrogenase (L-sorbose-producing) (EC 1.1.1.14), no gene assigned.
- NADH + L-Glutamyl 5-phosphate ⇌ NAD + Phosphate + L-Glutamate5-semialdehyde in the cytosol. glutamate-5-semialdehyde dehydrogenase (EC 1.2.1.41), no gene assigned.
- ATP + CoA + H+ + hexacosanoate → PPi + AMP + Hexacosanoyl-CoA in the cytosol. fatty-acid--CoA ligase (n-C26:0), peroxisomal (EC 6.2.1.3), no gene assigned.
- ATP + CoA + H+ + tetracosanoate → PPi + AMP + Lignoceroyl-CoA in the cytosol. fatty-acid--CoA ligase (n-C24:0), peroxisomal (EC 6.2.1.3), no gene assigned.
- ATP + CoA + H+ + octadecynoate → PPi + AMP + Octadecynoyl-CoA in the cytosol. fatty-acid--CoA ligase (octadecynoate) (EC 6.2.1.3), no gene assigned.
- NADH + H+ + 3-Oxohexacosyl-CoA → NAD + (S)-3-Hydroxyhexacosyl-CoA in the cytosol. 3-hydroxyacyl-CoA dehydrogenase (3-oxohexacosyl-CoA), peroxisomal (EC 1.1.1.35), no gene assigned.
- H2O + trans-Hexacos-2-enoyl-CoA ⇌ (S)-3-Hydroxyhexacosyl-CoA in the cytosol. 3-hydroxyacyl-CoA dehydratase (3-hydroxyhexacosyl-CoA), peroxisomal (EC 4.2.1.17), no gene assigned.
- UTP + N-Acetyl-D-glucosamine1-phosphate ⇌ PPi + UDP-N-acetyl-D-galactosamine in the cytosol. UDP-N-acetylglucosamine diphosphorylase (EC 2.7.7.23), no gene assigned.
- S + Dethiobiotin → 2 H+ + BIOT in the cytosol. biotin synthase (EC 2.8.1.6), no gene assigned.
- UTP + Mevalonic acid → UDP + 5-phosphomevalonate in the cytosol. mevalonate kinase (utp) (EC 2.7.1.36), no gene assigned.
- 2,3-Dihydroxy-3-methylvalerate → H2O + (R)-2-Oxo-3-methylpentanoate in the cytosol. dihydroxy-acid dehydratase (2,3-dihydroxy-3-methylpentanoate) (EC 4.2.1.9), no gene assigned.
- H2O + 1,4-beta-D-Xylan ⇌ Xylose in the cytosol. xylan 1,4-beta-xylosidase (EC 3.2.1.37), no gene assigned.
- ATP + CoA + Fatty acid (Iso-C16:1) → PPi + AMP + Iso-C16:1 CoA in the cytosol. fatty-acid--CoA ligase (Iso-C16:1) (EC 6.2.1.3), no gene assigned.
- ATP + CoA + Fatty acid (Anteiso-C17:1) → PPi + AMP + Anteiso-C17:1 CoA in the cytosol. fatty-acid--CoA ligase (anteiso-C17:1) (EC 6.2.1.3), no gene assigned.
- ATP + CoA + Fatty acid (Iso-C17:1) → PPi + AMP + Iso-C17:1 CoA in the cytosol. fatty-acid--CoA ligase (Iso-C17:1) (EC 6.2.1.3), no gene assigned.
- H2O + CMP + H+ → NH3 + UMP in the cytosol. dCMP deaminase (CMP) (EC 3.5.4.12), no gene assigned.
- NAD + GTP → NADP + GDP in the cytosol. NAD kinase (GTP) (EC 2.7.1.23), no gene assigned.
- NAD + dGTP → NADP + dGDP in the cytosol. NAD kinase (dGTP) (EC 2.7.1.23), no gene assigned.
- H+ + 3-Phosphoglycerate + dGTP ⇌ 1,3-Bisphospho-D-glycerate + dGDP in the cytosol. rxn90002 (EC 2.7.2.3), no gene assigned.
- H+ + dATP + 3-Phosphoglycerate ⇌ dADP + 1,3-Bisphospho-D-glycerate in the cytosol. rxn90003 (EC 2.7.2.3), no gene assigned.
- NAD + TTP → NADP + dTDP in the cytosol. NAD kinase (dTTP) (EC 2.7.1.23), no gene assigned.
- 45 CDPglycerol + N-Acetyl-beta-D-mannosaminyl-1,4-N-acetyl-D- glucosaminyldiphosphoundecaprenol → 45 CMP + Prenol-45n teichoic acid in the cytosol. CDP-glycerol:poly(glycerophosphate) glycerophosphotransferase (EC 2.7.8.12), no gene assigned.
- Prenol-45n teichoic acid + Peptidoglycan polymer (n-1 subunits) → Undecaprenylphosphate + glycerol teichoic acid (n=45), linked, unsubstituted in the cytosol. Teichoic acid (unsubstituted) export (EC 3.6.3.40), no gene assigned.
- ATP + 1,2-Diisoheptadecanoyl-sn-glycerol → ADP + 1,2-diisoheptadecanoyl-sn-glycerol 3-phosphate in the cytosol. isoheptadecanoyl-Diacylglycerol kinase (EC 2.7.1.107), no gene assigned.
- ATP + 1,2-Dianteisoheptadecanoyl-sn-glycerol → ADP + 1,2-dianteisoheptadecanoyl-sn-glycerol 3-phosphate in the cytosol. anteisoheptadecanoyl-Diacylglycerol kinase (EC 2.7.1.107), no gene assigned.
- ATP + 1,2-Diisotetradecanoyl-sn-glycerol → ADP + 1,2-diisotetradecanoyl-sn-glycerol 3-phosphate in the cytosol. isotetradecanoyl-Diacylglycerol kinase (EC 2.7.1.107), no gene assigned.
- ATP + 1,2-Diisopentadecanoyl-sn-glycerol → ADP + 1,2-diisopentadecanoyl-sn-glycerol 3-phosphate in the cytosol. isopentadecanoyl-Diacylglycerol kinase (EC 2.7.1.107), no gene assigned.
- ATP + 1,2-Dianteisopentadecanoyl-sn-glycerol → ADP + 1,2-dianteisopentadecanoyl-sn-glycerol 3-phosphate in the cytosol. anteisopentadecanoyl-Diacylglycerol kinase (EC 2.7.1.107), no gene assigned.
- ATP + 1,2-Diisohexadecanoyl-sn-glycerol → ADP + 1,2-diisohexadecanoyl-sn-glycerol 3-phosphate in the cytosol. isohexadecanoyl-Diacylglycerol kinase (EC 2.7.1.107), no gene assigned.
- 24 CDPglycerol + Diglucosyl-1,2 dipalmitoylglycerol → 24 CMP + Palmitoyllipoteichoic acid (n=24), linked, unsubstituted in the cytosol. palmitoyl-lipoteichoic acid synthesis (n=24), linked, unsubstituted (EC 2.7.8.12), no gene assigned.
- 24 CDPglycerol + Diglucosyl-1,2 dimyristoylglycerol → 24 CMP + Myristoyllipoteichoic acid (n=24), linked, unsubstituted in the cytosol. myristoyl-lipoteichoic acid synthesis (n=24), linked, unsubstituted (EC 2.7.8.12), no gene assigned.
- 24 CDPglycerol + Diglucosyl-1,2 distearoylglycerol → 24 CMP + Stearoyllipoteichoic acid (n=24), linked, unsubstituted in the cytosol. stearoyl-lipoteichoic acid synthesis (n=24), linked, unsubstituted (EC 2.7.8.12), no gene assigned.
- 24 CDPglycerol + Diglucosyl-1,2 diisoheptadecanoylglycerol → 24 CMP + Isoheptadecanoyllipoteichoic acid (n=24), linked, unsubstituted in the cytosol. isoheptadecanoyl-lipoteichoic acid synthesis (n=24), linked, unsubstituted (EC 2.7.8.12), no gene assigned.
- 24 CDPglycerol + Diglucosyl-1,2 dianteisoheptadecanoylglycerol → 24 CMP + Anteisoheptadecanoyllipoteichoic acid (n=24), linked, unsubstituted in the cytosol. anteisoheptadecanoyl-lipoteichoic acid synthesis (n=24), linked, unsubstituted (EC 2.7.8.12), no gene assigned.
- 24 CDPglycerol + Diglucosyl-1,2 diisotetradecanoylglycerol → 24 CMP + Isotetradecanoyllipoteichoic acid (n=24), linked, unsubstituted in the cytosol. isotetradecanoyl-lipoteichoic acid synthesis (n=24), linked, unsubstituted (EC 2.7.8.12), no gene assigned.
- 24 CDPglycerol + Diglucosyl-1,2 diisopentadecanoylglycerol → 24 CMP + Isopentadecanoyllipoteichoic acid (n=24), linked, unsubstituted in the cytosol. isopentadecanoyl-lipoteichoic acid synthesis (n=24), linked, unsubstituted (EC 2.7.8.12), no gene assigned.
- 24 CDPglycerol + Diglucosyl-1,2 dianteisopentadecanoylglycerol → 24 CMP + Anteisopentadecanoyllipoteichoic acid (n=24), linked, unsubstituted in the cytosol. anteisopentadecanoyl-lipoteichoic acid synthesis (n=24), linked, unsubstituted (EC 2.7.8.12), no gene assigned.
- 24 CDPglycerol + Diglucosyl-1,2 diisohexadecanoylglycerol → 24 CMP + Isohexadecanoyllipoteichoic acid (n=24), linked, unsubstituted in the cytosol. isohexadecanoyl-lipoteichoic acid synthesis (n=24), linked, unsubstituted (EC 2.7.8.12), no gene assigned.
- ATP + CoA + H+ + fa1 → PPi + AMP + Iso-C14:0 CoA in the cytosol. fatty-acid--CoA ligase (Iso-C14:0) (EC 6.2.1.3), no gene assigned.
- ATP + CoA + H+ + fa4 → PPi + AMP + Anteiso-C15:0 CoA in the cytosol. fatty-acid--CoA ligase (anteiso-C15:0) (EC 6.2.1.3), no gene assigned.
- ATP + CoA + H+ + fa3 → PPi + AMP + Iso-C15:0 CoA in the cytosol. fatty-acid--CoA ligase (Iso-C15:0) (EC 6.2.1.3), no gene assigned.
- ATP + CoA + H+ + fa6 → PPi + AMP + Iso-C16:0 CoA in the cytosol. fatty-acid--CoA ligase (Iso-C16:0) (EC 6.2.1.3), no gene assigned.
- ATP + CoA + H+ + fa12 → PPi + AMP + Anteiso-C17:0 CoA in the cytosol. fatty-acid--CoA ligase (anteiso-C17:0) (EC 6.2.1.3), no gene assigned.
- ATP + CoA + H+ + fa11 → PPi + AMP + Iso-C17:0 CoA in the cytosol. fatty-acid--CoA ligase (Iso-C17:0) (EC 6.2.1.3), no gene assigned.
- 5-Dehydroquinate → H2O + 5-Dehydroshikimate in the cytosol. 3-dehydroquinate dehydratase, no gene assigned.
- NADPH + H+ + 5-Dehydroshikimate → NADP + Shikimate in the cytosol. Shikimate:NADP+ 5-oxidoreductase (EC 1.1.1.25), no gene assigned.
- S-Adenosyl-L-methionine + tRNA guanine → S-Adenosyl-homocysteine + H+ + tRNA containing N1-methylguanine in the cytosol. S-Adenosyl-L-methionine:tRNA (guanine-N1-)-methyltransferase (EC 2.1.1.31), no gene assigned.
- H2O + Penicillin G → H+ + Benzylpenicilloic acid in the cytosol. rxn11599 (EC 3.5.2.6), no gene assigned.
- Fe2+ + Protoporphyrin ⇌ Heme + 2 H+ in the cytosol. ferrochelatase, no gene assigned.
- NADPH + H+ + 3-Oxodecanoyl-CoA ⇌ NADP + (R)-Hydroxydecanoyl-CoA in the cytosol. (3R)-3-Hydroxyacyl-CoA:NADP+ oxidoreductase (EC 1.1.1.36), no gene assigned.
- NADPH + H+ + 3-Oxododecanoyl-CoA ⇌ NADP + (R)-3-Hydroxydodecanoyl-CoA in the cytosol. (R)-Hydroxyacyl-CoA:NADP oxidoreductase (EC 1.1.1.36), no gene assigned.
- NADPH + H+ + 3-Oxotetradecanoyl-CoA ⇌ NADP + (R)-3-hydroxytetradecanoyl-coa in the cytosol. (3R)-3-Hydroxyacyl-CoA:NADP+ oxidoreductase (EC 1.1.1.36), no gene assigned.
- NADPH + H+ + 3-Oxohexanoyl-CoA ⇌ NADP + (R)-Hydroxyhexanoyl-CoA in the cytosol. (3R)-3-Hydroxyacyl-CoA:NADP+ oxidoreductase (EC 1.1.1.36), no gene assigned.
- NADPH + H+ + 3-Oxooctanoyl-CoA ⇌ NADP + (R)-Hydroxyoctanoyl-CoA in the cytosol. (3R)-3-Hydroxyacyl-CoA:NADP+ oxidoreductase (EC 1.1.1.36), no gene assigned.
- PPi + AICAR ⇌ PRPP + C04051 in the cytosol. adenine phosphoribosyltransferase (EC 2.4.2.7), no gene assigned.
- H2O + Crotonyl-CoA ⇌ 3-Hydroxybutyryl-CoA in the cytosol. 3-Hydroxybutyryl-CoA-hydratase, no gene assigned.
- NAD + 3-Hydroxybutyryl-CoA ⇌ NADH + H+ + Acetoacetyl-CoA in the cytosol. 3-Hydroxybutyryl-CoA-reductase, no gene assigned.
- D-Lactate + Menaquinone 7 → Pyruvate + mql7 in the cytosol. D-lactate dehydrogenase (EC 1.1.2.4), no gene assigned.
- D-Lactate + methylmenaquinone 7 → Pyruvate + methymenaquinol 7 in the cytosol. D-lactate dehydrogenase (EC 1.1.2.4), no gene assigned.
- 4-Aminobutanal + 1,3-Propanediamine + FADH2 → H2O + FAD + Spermidine in the cytosol. Spermidine dehydrogenase, no gene assigned.
- 2 Undecaprenyl-diphospho-N-acetylmuramoyl--N-acetylglucosamine-L-ala-D-glu-meso-2-6-diaminopimeloyl-D-ala-D-ala → 2 H+ + 2 Bactoprenyl diphosphate + two linked disacharide pentapeptide murein units (uncrosslinked, middle of chain) in the cytosol. Peptidoglycan subunit synthesis, no gene assigned.
- two linked disacharide pentapeptide murein units (uncrosslinked, middle of chain) ⇌ Ala-Ala + two disacharide linked murein units, pentapeptide corsslinked tripeptide (A2pm->A2pm) (middle of chain) in the cytosol. murein crosslinking transpeptidase 1B:(A2pm->A2pm) (periplasm), no gene assigned.
- H2O + two disacharide linked murein units, pentapeptide corsslinked tripeptide (A2pm->A2pm) (middle of chain) ⇌ Ala-Ala + two disacharide linked murein units, tripeptide crosslinked tripeptide (A2pm->A2pm) (middle of chain) in the cytosol. murein L,D-carboxypeptidase (murein5px3p) (periplasm) (EC 3.4.17.13), no gene assigned.
- H2O + two disacharide linked murein units, tripeptide crosslinked tripeptide (A2pm->A2pm) (middle of chain) ⇌ two linked disacharide tripeptide murein units (uncrosslinked, middle of chain) in the cytosol. murein L,D-endopeptidase (murein3px3p) (periplasm), no gene assigned.
- H2O + two disacharide linked murein units, pentapeptide corsslinked tripeptide (A2pm->A2pm) (middle of chain) ⇌ two linked disacharide pentapeptide and tripeptide murein units (uncrosslinked, middle of chain) in the cytosol. murein L,D-endopeptidase (murein5px3p) (periplasm), no gene assigned.
- 2 H+ + 2 Cytochrome c2+ + Nitrate → H2O + Nitrite + 2 Cytochrome c3+ in the cytosol. Nitrite:(acceptor) oxidoreductase (EC 1.7.99.4), no gene assigned.
- NADH + H+ + 3-Sulfopyruvate ⇌ NAD + 3-Sulfolactate in the cytosol. 3-sulfolactate:NAD+ oxidoreductase (EC 1.1.1.272), no gene assigned.
- 2 RSH + ROOH ⇌ H2O + ROH + R-S-S-R in the cytosol. thiol-containing-reductant:hydroperoxide oxidoreductase (EC 1.11.1.15), no gene assigned.
- H2O + Alcohol + R-S-S-R → 2 RSH + ROOH in the cytosol. thiol-containing-reductant:hydroperoxide oxidoreductase (EC 1.11.1.15), no gene assigned.
- NADPH + H+ + flavodoxin (oxidized) ⇌ NADP + flavodoxin (reduced) in the cytosol. flavodoxin reductase (NADPH) (EC 1.18.1.2), no gene assigned.
- ATP + flavodoxin (reduced) ⇌ H2O + dATP + flavodoxin (oxidized) in the cytosol. ribonucleoside-triphosphate reductase (ATP) (flavodoxin), no gene assigned.
- CTP + flavodoxin (reduced) ⇌ H2O + dCTP + flavodoxin (oxidized) in the cytosol. ribonucleoside-triphosphate reductase (CTP) (flavodoxin), no gene assigned.
- UTP + flavodoxin (reduced) ⇌ H2O + dUTP + flavodoxin (oxidized) in the cytosol. ribonucleoside-triphosphate reductase (UTP) (flavodoxin), no gene assigned.
- CoA + p-hydroxyphenylpyruvate + 2 ferredoxin (oxidized) 2[4Fe-4S] ⇌ CO2 + H+ + 4-Hydroxyphenylacetyl-CoA + 2 ferredoxin (reduced) 2[4Fe-4S] in the cytosol. indolepyruvate ferredoxin oxidoreductase (hydroxyphenylpyvurate), no gene assigned.
- ferredoxin (reduced) 2[4Fe-4S] ⇌ ferredoxin (oxidized) 2[4Fe-4S] in the cytosol. Ech Hydrogenase, no gene assigned.